One subsystem of reduced_model_S42 (LewisLabUCSD/iCHO3K), a genome-scale metabolic model of an organism or community that the file does not name: 4 reactions and 43 genes.

reaction | equation | compartment | EC | gene rule | PMID
cytochrome c oxidase, mitochondrial Complex IV | 7.92 proton [mitochondrion] + o2 [mitochondrion] + 4 ferrocytochrome c [mitochondrion] → 1.96 h2o [mitochondrion] + 4 ferricytochrome c [mitochondrion] + 4 proton [mitochondrial intermembrane space] + 0.02 superoxide anion [mitochondrion] | several | - | COX1 and COX2 and COX3 and LOC100770670 and LOC100757022 and LOC100765757 and LOC100768321 and LOC100764001 and LOC100757101 and (LOC100766809 or LOC100768457) and LOC113837268 and LOC103161269 and (LOC100756540 or LOC100767351) and (LOC100764866 or LOC100772782) and LOC103158861 and (LOC100756118 or LOC100759281) and LOC100755207 and LOC100767292 and LOC100764018 and LOC100762701 and LOC100761465 and LOC100759549 and LOC100766959 and LOC100761903 and LOC100756398 and LOC100763079 and LOC100772471 and LOC100751499 and LOC100758725 and LOC100758878 and LOC100768660 and LOC100769017 | -
Complex II reaction for respiratory chain | ubiquinone-10 + flavin adenine dinucleotide reduced → ubiquinol-10 + flavin adenine dinucleotide oxidized | mitochondrion | - | Etfdh or (Etfb and Etfa) | -
inorganic diphosphatase | diphosphate + h2o → proton + 2 phosphate | cytosol | 3.6.1.1 | Ppa1 or Lhpp or Prune1 | -
inorganic diphosphatase | h2o + diphosphate → proton + 2 phosphate | mitochondrion | 3.6.1.1 | LOC100756805 | -

Genes: COX1, COX2, COX3, LOC100770670, LOC100757022, LOC100765757, LOC100768321, LOC100764001, LOC100757101, LOC100766809, LOC100768457, LOC113837268, LOC103161269, LOC100756540, LOC100767351, LOC100764866, LOC100772782, LOC103158861, LOC100756118, LOC100759281, LOC100755207, LOC100767292, LOC100764018, LOC100762701, LOC100761465, LOC100759549, LOC100766959, LOC100761903, LOC100756398, LOC100763079, LOC100772471, LOC100751499, LOC100758725, LOC100758878, LOC100768660, LOC100769017, Etfdh, Etfb, Etfa, Ppa1, Lhpp, Prune1, LOC100756805

Subsystem: OXIDATIVE PHOSPHORYLATION